One subsystem of KBase model GCF_000023265.1, a genome-scale metabolic model of Acidimicrobium ferrooxidans DSM 10331: 8 reactions and 6 genes.
The model file names no subsystems; reactions are grouped by the subsystem or pathway that their identifiers have in BiGG, VMH, KEGG or MetaCyc, so a group may be only a fragment of its pathway.

1. acetyl-CoA:3-methyl-2-oxobutanoate C-acetyltransferase (thioester-hydrolysing, carboxymethyl-forming), EC 2.3.3.13, 4.1.3.12
   H2O + Acetyl-CoA + 3-Methyl-2-oxobutanoate => CoA + H+ + 2-Isopropylmalate  (cytosol)
   Genes: AFER_RS07915

2. 2-Isopropylmalate hydro-lyase, EC 4.2.1.33
   2-Isopropylmalate <=> H2O + 2-Isopropylmaleate  (cytosol)
   Genes: AFER_RS07935 or AFER_RS07940 or (AFER_RS07940 and AFER_RS07935)

3. 3-Isopropylmalate hydro-lyase, EC 4.2.1.33
   3-Isopropylmalate <=> H2O + 2-Isopropylmaleate  (cytosol)
   Genes: AFER_RS07935 or AFER_RS07940 or (AFER_RS07940 and AFER_RS07935)

4. (S)-2-Aceto-2-hydroxybutanoate:NADP+ oxidoreductase (isomerizing), EC 1.1.1.86, 5.4.99.3
   2-Aceto-2-hydroxybutanoate <=> (R)-3-Hydroxy-3-methyl-2-oxopentanoate  (cytosol)
   Genes: AFER_RS08010

5. (R)-2,3-Dihydroxy-3-methylpentanoate:NADP+ oxidoreductase (isomerizing), EC 1.1.1.86
   NADP + 2,3-Dihydroxy-3-methylvalerate <=> NADPH + H+ + (R)-3-Hydroxy-3-methyl-2-oxopentanoate  (cytosol)
   Genes: AFER_RS08010

6. 3-Isopropylmalate:NAD+ oxidoreductase, EC 1.1.1.85
   NAD + 3-Isopropylmalate <=> NADH + H+ + 2-isopropyl-3-oxosuccinate  (cytosol)
   Genes: AFER_RS07950

7. (R)-2,3-Dihydroxy-3-methylpentanoate hydro-lyase, EC 4.2.1.9
   2,3-Dihydroxy-3-methylvalerate => H2O + 3MOP  (cytosol)
   Genes: AFER_RS08025

8. (R)-2,3-Dihydroxy-3-methylbutanoate:NADP+ oxidoreductase (isomerizing), EC 1.1.1.86
   NADP + 2,3-Dihydroxy-isovalerate <=> NADPH + H+ + 2-Oxo-3-hydroxyisovalerate  (cytosol)
   Genes: AFER_RS08010

Subsystem: Valine, leucine and isoleucine biosynthesis